Cysteine and methionine metabolism in Carnobacterium maltaromaticum
Subsystem of Carnobacterium_maltaromaticum_A39_bc83__testmultiplegenomes.RAST.fbamodel (TheMEMOLab/SalmonMicrobialGenomeAtlas_SMGA), a genome-scale metabolic model of Carnobacterium maltaromaticum. It holds 15 reactions and 23 genes.
The model file names no subsystems; reactions are grouped by the subsystem or pathway that their identifiers have in BiGG, VMH, KEGG or MetaCyc, so a group may be only a fragment of its pathway.

- Acetyl-CoA + L-Serine => CoA + O-Acetyl-L-serine in the cytosol_0. acetyl CoA L serine O acetyltransferase (EC 2.3.1.30), encoded by Carnobacterium_maltaromaticum_A39_bc83__testmultiplegenomes.RAST.CDS.3977.
- H2S + O-Acetyl-L-serine => Acetate + L-Cysteine in the cytosol_0. O3 acetyl L serine hydrogen sulfide 2 amino 2 carboxyethyltransferase (EC 2.5.1.47, 2.5.1.65), encoded by Carnobacterium_maltaromaticum_A39_bc83__testmultiplegenomes.RAST.CDS.559.
- H2O + L-Cysteine => NH3 + Pyruvate + H+ + H2S in the cytosol_0. L Cysteine hydrogen sulfide lyase deaminating pyruvate forming (EC 4.1.99.1, 4.4.1.1, 4.4.1.28), encoded by Carnobacterium_maltaromaticum_A39_bc83__testmultiplegenomes.RAST.CDS.1236 or Carnobacterium_maltaromaticum_A39_bc83__testmultiplegenomes.RAST.CDS.82 or Carnobacterium_maltaromaticum_A39_bc83__testmultiplegenomes.RAST.CDS.81 or Carnobacterium_maltaromaticum_A39_bc83__testmultiplegenomes.RAST.CDS.1235 or Carnobacterium_maltaromaticum_A39_bc83__testmultiplegenomes.RAST.CDS.83.
- H2S + O-Succinyl-L-homoserine => Succinate + Homocysteine in the cytosol_0. O4 succinyl L homoserine hydrogen sulfide S 3 amino 3 carboxypropyltransferase (EC 2.5.1.-, 2.5.1.48), encoded by Carnobacterium_maltaromaticum_A39_bc83__testmultiplegenomes.RAST.CDS.585.
- L-Cysteine + O-Succinyl-L-homoserine <=> Succinate + H+ + (2R)-2-azaniumyl-4-{[(2R)-2-azaniumyl-2-carboxylatoethyl]sulfanyl}butanoate in the cytosol_0. O Succinyl L homoserine succinate lyase adding cysteine (EC 2.5.1.48, 4.2.99.9), encoded by Carnobacterium_maltaromaticum_A39_bc83__testmultiplegenomes.RAST.CDS.585.
- Homocysteine + 5-Methyltetrahydropteroyltri-L-glutamate <=> L-Methionine + Tetrahydropteroyltri-L-glutamate in the cytosol_0. 5 Methyltetrahydropteroyltri L glutamate L homocysteine S methyltransferase (EC 2.1.1.14), encoded by Carnobacterium_maltaromaticum_A39_bc83__testmultiplegenomes.RAST.CDS.1241.
- H2O + ATP + L-Methionine => Phosphate + PPi + S-Adenosyl-L-methionine + H+ in the cytosol_0. ATP L methionine S adenosyltransferase (EC 2.5.1.6), encoded by Carnobacterium_maltaromaticum_A39_bc83__testmultiplegenomes.RAST.CDS.1198.
- S-Adenosyl-L-methionine + DNA cytosine => S-Adenosyl-homocysteine + H+ + DNA 5-methylcytosine in the cytosol_0. S-Adenosyl-L-methionine:DNA (cytosine-5-)-methyltransferase (EC 2.1.1.37), encoded by Carnobacterium_maltaromaticum_A39_bc83__testmultiplegenomes.RAST.CDS.79 or Carnobacterium_maltaromaticum_A39_bc83__testmultiplegenomes.RAST.CDS.80.
- H2O + S-Adenosyl-homocysteine <=> Adenine + S-Ribosylhomocysteine in the cytosol_0. S-Adenosyl-L-homocysteine homocysteinylribohydrolase (EC 3.2.2.9), encoded by Carnobacterium_maltaromaticum_A39_bc83__testmultiplegenomes.RAST.CDS.1399.
- H2O + 5-Methylthioadenosine <=> Adenine + 5-Methylthio-D-ribose in the cytosol_0. Methylthioadenosine methylthioribohydrolase (EC 3.2.2.16, 3.2.2.9), encoded by Carnobacterium_maltaromaticum_A39_bc83__testmultiplegenomes.RAST.CDS.1399 and Carnobacterium_maltaromaticum_A39_bc83__testmultiplegenomes.RAST.CDS.1399.
- H2O + L-Methionine + trdox <=> L-Methionine S-oxide + trdrd in the cytosol_0. L-methionine:oxidized-thioredoxin S-oxidoreductase (EC 1.8.4.13, 1.8.4.14), encoded by (Carnobacterium_maltaromaticum_A39_bc83__testmultiplegenomes.RAST.CDS.126 or Carnobacterium_maltaromaticum_A39_bc83__testmultiplegenomes.RAST.CDS.254 or Carnobacterium_maltaromaticum_A39_bc83__testmultiplegenomes.RAST.CDS.1829) or Carnobacterium_maltaromaticum_A39_bc83__testmultiplegenomes.RAST.CDS.1450.
- H2S2O3 + O-Acetyl-L-homoserine + trdrd => Acetate + H+ + Sulfite + Homocysteine + trdox in the cytosol_0. O acetyl L homoserine acetate lyase L homocysteine forming, encoded by Carnobacterium_maltaromaticum_A39_bc83__testmultiplegenomes.RAST.CDS.585.
- H2S + O-Acetyl-L-homoserine => Acetate + Homocysteine in the cytosol_0. O acetyl L homoserine hydrogen sulfide S 3 amino 3 carboxypropyltransferase (EC 2.5.1.49, 4.2.99.10), encoded by Carnobacterium_maltaromaticum_A39_bc83__testmultiplegenomes.RAST.CDS.585.
- 2-Oxoglutarate + L-Cysteine <=> L-Glutamate + Mercaptopyruvate in the cytosol_0. L-Cysteine:2-oxoglutarate aminotransferase (EC 2.6.1.1, 2.6.1.3), encoded by Carnobacterium_maltaromaticum_A39_bc83__testmultiplegenomes.RAST.CDS.356 or Carnobacterium_maltaromaticum_A39_bc83__testmultiplegenomes.RAST.CDS.355 or Carnobacterium_maltaromaticum_A39_bc83__testmultiplegenomes.RAST.CDS.1795 or Carnobacterium_maltaromaticum_A39_bc83__testmultiplegenomes.RAST.CDS.2259 or Carnobacterium_maltaromaticum_A39_bc83__testmultiplegenomes.RAST.CDS.2258.
- Succinyl-CoA + L-Homoserine => CoA + O-Succinyl-L-homoserine in the cytosol_0. Succinyl-CoA:L-homoserine O-succinyltransferase (EC 2.3.1.46), encoded by Carnobacterium_maltaromaticum_A39_bc83__testmultiplegenomes.RAST.CDS.583.